Path2Models BMID000000142242: Tetracycline biosynthesis
Organism: Streptococcus pneumoniae serotype 1 (strain INV104)
1 reaction and 4 genes.
The model assigns no subsystems; reactions are grouped by the KEGG pathway of their KEGG reaction, so a group may be only a fragment of its pathway. Arrows are two-way because the pipeline did not curate directions.

- H(+) + malonyl-CoA(5-) + ADP + phosphate <=> acetyl-CoA(4-) + ATP + bicarbonate in the intracellular. Acetyl-CoA:carbon-dioxide ligase (ADP-forming) (EC 6.4.1.2), encoded by INV104_03650 or INV104_03670 or INV104_03680 or INV104_03690. KEGG R00742.